Sulfur metabolism in Streptococcus mutans SM1
Subsystem of AGORA2 Streptococcus mutans SM1, a genome-scale metabolic model of Streptococcus mutans SM1, version 2.01. It holds 7 reactions and 11 genes.

- S-Alkyl-L-cysteine S-oxide <=> 2-aminoacrylic acid + Alkyl sulfenate in the cytosol. S-Alkyl-L-cysteine S-oxide alkyl-sulfenate-lyase, encoded by SMU98_RS03455 or WP_032533324.1.
- 2 Aryl thiol + Hydroperoxide <=> H2O + alcohol + Oxidized thiol-containing reductant (R-S-S-R) in the cytosol. thiol-containing-reductant:hydroperoxide oxidoreductase, encoded by ahpC.
- Acetoacetate + Coenzyme M + NADP+ <=> CO2 + NADPH + 2-(2-Oxopropylthio)ethanesulfonate in the cytosol. 2-mercaptoethanesulfonate,acetoacetate:NADP+ oxidoreductase, encoded by WP_002274318.1.
- H2O + S-Methyl-3-phospho-1-thio-D-glycerate <=> H+ + S-Methyl-1-thio-D-glycerate + phosphate in the cytosol. S-Methyl-3-phospho-1-thio-D-glycerate phosphohydrolase, encoded by WP_002307283.1 or SMU98_RS03745.
- H+ + NADPH + Oxidized thioredoxin <=> NADP+ + Reduced thioredoxin in the cytosol. Thioredoxin reductase (EC 1.8.1.9), encoded by WP_002307402.1 or SMU98_RS01180 or SMU98_RS02830.
- 2 Reduced glutathione + thiosulfate(2-) <=> Oxidized glutathione + Hydrogen sulfide + Sulfite in the cytosol. Thiosulfate thiol sulfurtransferase, encoded by SMU98_RS06595 or I6L88_RS04155.
- Hydrogen sulfide + 2 O2 => 2 H+ + sulfate in the cytosol. Hydrogen sulfide oxidation, no gene assigned.